One subsystem of AGORA2 Escherichia coli KTE226, a genome-scale metabolic model of Escherichia coli KTE226, version 2.01: 1137 reactions (part 3 of 5).

446. Dextrorphan O-Glucuronide diffusion extracellular to periplasm
   Dextrorphan O-Glucuronide [extracellular space] <=> Dextrorphan O-Glucuronide [periplasm]

447. Glucuronate transport in via proton symport Dextrorphan O-Glucuronide, periplasmatic
   Dextrorphan O-Glucuronide [periplasm] + H+ [periplasm] => Dextrorphan O-Glucuronide [cytosol] + H+ [cytosol]

448. beta-glucuronidase reaction product export Dextrorphan, periplasmatic
   Dextrorphan [cytosol] => Dextrorphan [periplasm]

449. Dextrorphan diffusion extracellular to periplasm
   Dextrorphan [extracellular space] <=> Dextrorphan [periplasm]

450. Efavirenz Glucuronide diffusion extracellular to periplasm
   Efavirenz Glucuronide [extracellular space] <=> Efavirenz Glucuronide [periplasm]

451. Glucuronate transport in via proton symport Efavirenz Glucuronide, periplasmatic
   Efavirenz Glucuronide [periplasm] + H+ [periplasm] => Efavirenz Glucuronide [cytosol] + H+ [cytosol]

452. beta-glucuronidase reaction product export Efavirenz, periplasmatic
   Efavirenz [cytosol] => Efavirenz [periplasm]

453. Efavirenz diffusion extracellular to periplasm
   Efavirenz [extracellular space] <=> Efavirenz [periplasm]

454. Eltrombopag Glucuronide (M2) diffusion extracellular to periplasm
   Eltrombopag Glucuronide (M2) [extracellular space] <=> Eltrombopag Glucuronide (M2) [periplasm]

455. Glucuronate transport in via proton symport Eltrombopag Glucuronide (M2), periplasmatic
   Eltrombopag Glucuronide (M2) [periplasm] + H+ [periplasm] => Eltrombopag Glucuronide (M2) [cytosol] + H+ [cytosol]

456. Eltrombopag M3 (Glucuronide Conjugate) diffusion extracellular to periplasm
   Eltrombopag M3 (Glucuronide Conjugate) [extracellular space] <=> Eltrombopag M3 (Glucuronide Conjugate) [periplasm]

457. Glucuronate transport in via proton symport Eltrombopag M3 (Glucuronide Conjugate), periplasmatic
   Eltrombopag M3 (Glucuronide Conjugate) [periplasm] + H+ [periplasm] => Eltrombopag M3 (Glucuronide Conjugate) [cytosol] + H+ [cytosol]

458. Eltrombopag M4 (Glucuronide Conjugate) diffusion extracellular to periplasm
   Eltrombopag M4 (Glucuronide Conjugate) [extracellular space] <=> Eltrombopag M4 (Glucuronide Conjugate) [periplasm]

459. Glucuronate transport in via proton symport Eltrombopag M4 (Glucuronide Conjugate), periplasmatic
   Eltrombopag M4 (Glucuronide Conjugate) [periplasm] + H+ [periplasm] => Eltrombopag M4 (Glucuronide Conjugate) [cytosol] + H+ [cytosol]

460. beta-glucuronidase reaction product export Eltrombopag, periplasmatic
   Eltrombopag [cytosol] => Eltrombopag [periplasm]

461. Eltrombopag diffusion extracellular to periplasm
   Eltrombopag [extracellular space] <=> Eltrombopag [periplasm]

462. 17beta-estradiol 3-glucosiduronic acid diffusion extracellular to periplasm
   17beta-estradiol 3-glucosiduronic acid [extracellular space] <=> 17beta-estradiol 3-glucosiduronic acid [periplasm]

463. Glucuronate transport in via proton symport estradiol-17-glucuronide, periplasmatic
   17beta-estradiol 3-glucosiduronic acid [periplasm] + H+ [periplasm] => 17beta-estradiol 3-glucosiduronic acid [cytosol] + H+ [cytosol]

464. beta-glucuronidase reaction product export estradiol, periplasmatic
   Estradiol c [cytosol] => Estradiol c [periplasm]

465. estradiol diffusion extracellular to periplasm
   Estradiol c [extracellular space] <=> Estradiol c [periplasm]

466. 16-Glucuronide-estriol diffusion extracellular to periplasm
   16-Glucuronide-estriol [extracellular space] <=> 16-Glucuronide-estriol [periplasm]

467. Glucuronate transport in via proton symport estriol-16-glucuronide, periplasmatic
   16-Glucuronide-estriol [periplasm] + H+ [periplasm] => 16-Glucuronide-estriol [cytosol] + H+ [cytosol]

468. beta-glucuronidase reaction product export estriol, periplasmatic
   Estriol c [cytosol] => Estriol c [periplasm]

469. estriol diffusion extracellular to periplasm
   Estriol c [extracellular space] <=> Estriol c [periplasm]

470. estrone 3-glucosiduronic acid diffusion extracellular to periplasm
   estrone 3-glucosiduronic acid [extracellular space] <=> estrone 3-glucosiduronic acid [periplasm]

471. Glucuronate transport in via proton symport Estrone-3-glucuronide, periplasmatic
   estrone 3-glucosiduronic acid [periplasm] + H+ [periplasm] => estrone 3-glucosiduronic acid [cytosol] + H+ [cytosol]

472. estrone diffusion extracellular to periplasm
   Estrone cytosol [extracellular space] <=> Estrone cytosol [periplasm]

473. beta-glucuronidase reaction product export estrone, periplasmatic
   Estrone cytosol [cytosol] => Estrone cytosol [periplasm]

474. etha[c] diffusion extracellular to periplasm
   Ethanolamine [extracellular space] <=> Ethanolamine [periplasm]

475. Ethanolamine transport in via proton symport, periplasmatic
   Ethanolamine [periplasm] + H+ [periplasm] => Ethanolamine [cytosol] + H+ [cytosol]

476. ethanesulfonate diffusion extracellular to periplasm
   ethanesulfonate [extracellular space] <=> ethanesulfonate [periplasm]

477. ethanesulfonate transport via ABC system, periplasmatic
   ATP [cytosol] + ethanesulfonate [periplasm] + H2O [cytosol] => ADP [cytosol] + ethanesulfonate [cytosol] + H+ [cytosol] + phosphate [cytosol]

478. ethanol diffusion extracellular to periplasm
   Ethanol [extracellular space] <=> Ethanol [periplasm]

479. ethanol reversible transport via proton symport, periplasmatic
   Ethanol [periplasm] + H+ [periplasm] <=> Ethanol [cytosol] + H+ [cytosol]

480. Ezetimibe Glucuronide diffusion extracellular to periplasm
   Ezetimibe Glucuronide [extracellular space] <=> Ezetimibe Glucuronide [periplasm]

481. Glucuronate transport in via proton symport Ezetimibe Glucuronide, periplasmatic
   Ezetimibe Glucuronide [periplasm] + H+ [periplasm] => Ezetimibe Glucuronide [cytosol] + H+ [cytosol]

482. beta-glucuronidase reaction product export Ezetimibe, periplasmatic
   Ezetimibe [cytosol] => Ezetimibe [periplasm]

483. Ezetimibe diffusion extracellular to periplasm
   Ezetimibe [extracellular space] <=> Ezetimibe [periplasm]

484. formaldehyde diffusion extracellular to periplasm
   formaldehyde [extracellular space] <=> formaldehyde [periplasm]

485. Free Diffusion, periplasmatic
   formaldehyde [periplasm] <=> formaldehyde [cytosol]

486. 5-Fluorocytosine diffusion extracellular to periplasm
   5-Fluorocytosine [extracellular space] <=> 5-Fluorocytosine [periplasm]

487. 5-fluorocytosine transport via Faciliated Diffusion, periplasmatic
   5-Fluorocytosine [periplasm] <=> 5-Fluorocytosine [cytosol]

488. Fe2+ diffusion extracellular to periplasm
   Fe2+ [extracellular space] <=> Fe2+ [periplasm]

489. iron (II) transport via ABC system, periplasmatic
   ATP [cytosol] + Fe2+ [periplasm] + H2O [cytosol] => ADP [cytosol] + Fe2+ [cytosol] + H+ [cytosol] + phosphate [cytosol]

490. Fe3+ diffusion extracellular to periplasm
   Fe3+ [extracellular space] <=> Fe3+ [periplasm]

491. iron (III) transport via ABC system, periplasmatic, EC 3.6.3.30
   ATP [cytosol] + Fe3+ [periplasm] + H2O [cytosol] => ADP [cytosol] + Fe3+ [cytosol] + H+ [cytosol] + phosphate [cytosol]

492. iron III transport, periplasmatic
   Fe3+ [periplasm] => Fe3+ [cytosol]

493. Ferrichrome diffusion extracellular to periplasm
   Ferrichrome [extracellular space] <=> Ferrichrome [periplasm]

494. Ferrichrome transport via ABC module, periplasmatic, EC 3.6.3.34
   ATP [cytosol] + Ferrichrome [periplasm] + H2O [cytosol] => ADP [cytosol] + Ferrichrome [cytosol] + H+ [cytosol] + phosphate [cytosol]

495. Folate secretion, periplasmatic
   Folate [cytosol] => Folate [periplasm]

496. Folate diffusion extracellular to periplasm
   Folate [extracellular space] <=> Folate [periplasm]

497. Formate diffusion extracellular to periplasm
   Formate [extracellular space] <=> Formate [periplasm]

498. formate transport via diffusion, periplasmatic
   Formate [periplasm] <=> Formate [cytosol]

499. D-Fructuronate diffusion extracellular to periplasm
   D-Fructuronate [extracellular space] <=> D-Fructuronate [periplasm]

500. D-fructuronate transport via proton symport, reversible, periplasmatic
   D-Fructuronate [periplasm] + H+ [periplasm] <=> D-Fructuronate [cytosol] + H+ [cytosol]

501. D-Fructose diffusion extracellular to periplasm
   D-Fructose [extracellular space] <=> D-Fructose [periplasm]

502. D-fructose transport via PEP:Pyr PTS, periplasmatic
   D-Fructose [periplasm] + Phosphoenolpyruvate [cytosol] => D-Fructose 1-phosphate [cytosol] + Pyruvate [cytosol]

503. L-Fucose 1-phosphate diffusion extracellular to periplasm
   L-Fucose 1-phosphate [extracellular space] <=> L-Fucose 1-phosphate [periplasm]

504. Fucose 1-phosphate transport via phosphate antiport, periplasmatic
   L-Fucose 1-phosphate [periplasm] + 2 phosphate [cytosol] <=> L-Fucose 1-phosphate [cytosol] + 2 phosphate [periplasm]

505. Fumarate diffusion extracellular to periplasm
   Fumarate [extracellular space] <=> Fumarate [periplasm]

506. Fumarate transport via proton symport (2 H), periplasmatic
   Fumarate [periplasm] + 2 H+ [periplasm] => Fumarate [cytosol] + 2 H+ [cytosol]

507. Fumarate transport via diffusion, periplasmatic
   Fumarate [cytosol] <=> Fumarate [periplasm]

508. fumarate irreversible transport via symport, periplasmatic
   Fumarate [periplasm] + H+ [periplasm] => Fumarate [cytosol] + H+ [cytosol]

509. fluvstatin-glucuronide diffusion extracellular to periplasm
   fluvstatin-glucuronide [extracellular space] <=> fluvstatin-glucuronide [periplasm]

510. Glucuronate transport in via proton symport fluvstatin-glucuronide, periplasmatic
   fluvstatin-glucuronide [periplasm] + H+ [periplasm] => fluvstatin-glucuronide [cytosol] + H+ [cytosol]

511. des-isopropyl-dihydro-fluvastatin-tetranor-glucuronide diffusion extracellular to periplasm
   des-isopropyl-dihydro-fluvastatin-tetranor-glucuronide [extracellular space] <=> des-isopropyl-dihydro-fluvastatin-tetranor-glucuronide [periplasm]

512. Glucuronate transport in via proton symport des-isopropyl-dihydro-fluvastatin-tetranor-glucuronide, periplasmatic
   des-isopropyl-dihydro-fluvastatin-tetranor-glucuronide [periplasm] + H+ [periplasm] => des-isopropyl-dihydro-fluvastatin-tetranor-glucuronide [cytosol] + H+ [cytosol]

513. beta-glucuronidase reaction product export des-isopropyl-dihydro-fluvastatin-tetranor, periplasmatic
   des-isopropyl-dihydro-fluvastatin-tetranor [cytosol] => des-isopropyl-dihydro-fluvastatin-tetranor [periplasm]

514. des-isopropyl-dihydro-fluvastatin-tetranor diffusion extracellular to periplasm
   des-isopropyl-dihydro-fluvastatin-tetranor [extracellular space] <=> des-isopropyl-dihydro-fluvastatin-tetranor [periplasm]

515. beta-glucuronidase reaction product export fluvastatin, periplasmatic
   fluvastatin [cytosol] => fluvastatin [periplasm]

516. fluvastatin diffusion extracellular to periplasm
   fluvastatin [extracellular space] <=> fluvastatin [periplasm]

517. D-Glucose 6-phosphate diffusion extracellular to periplasm
   D-Glucose 6-phosphate [extracellular space] <=> D-Glucose 6-phosphate [periplasm]

518. Glucose-6-phosphate transport via phosphate antiport, periplasmatic
   D-Glucose 6-phosphate [periplasm] + 2 phosphate [cytosol] => D-Glucose 6-phosphate [cytosol] + 2 phosphate [periplasm]

519. D-Galactonate diffusion extracellular to periplasm
   D-Galactonate [extracellular space] <=> D-Galactonate [periplasm]

520. D-galactonate transport via proton symport, reversible, periplasmatic
   D-Galactonate [periplasm] + H+ [periplasm] <=> D-Galactonate [cytosol] + H+ [cytosol]

521. D-Galactarate diffusion extracellular to periplasm
   D-Galactarate [extracellular space] <=> D-Galactarate [periplasm]

522. galactarate transport in via proton symport, periplasmatic
   D-Galactarate [periplasm] + H+ [periplasm] <=> D-Galactarate [cytosol] + H+ [cytosol]

523. galactitol diffusion extracellular to periplasm
   galactitol [extracellular space] <=> galactitol [periplasm]

524. Galactitol transport via PEP:Pyr PTS, periplasmatic
   galactitol [periplasm] + Phosphoenolpyruvate [cytosol] => Galactitol 1-phosphate [cytosol] + Pyruvate [cytosol]

525. galacturonate transport in via proton symport, periplasmatic
   D-Galacturonate [cytosol] + H+ [cytosol] <=> D-Galacturonate [periplasm] + H+ [periplasm]

526. D-Galacturonate diffusion extracellular to periplasm
   D-Galacturonate [extracellular space] <=> D-Galacturonate [periplasm]

527. D-Galactose diffusion extracellular to periplasm
   D-Galactose [extracellular space] <=> D-Galactose [periplasm]

528. D-galactose transport via ABC system, periplasmatic, EC 3.6.3.17
   ATP [cytosol] + D-Galactose [periplasm] + H2O [cytosol] => ADP [cytosol] + D-Galactose [cytosol] + H+ [cytosol] + phosphate [cytosol]

529. Galactose Transport (Uniport), periplasmatic
   D-Galactose [periplasm] <=> D-Galactose [cytosol]

530. D-Galactose Transport via Proton Symport, periplasmatic
   D-Galactose [periplasm] + 2 H+ [periplasm] => D-Galactose [cytosol] + 2 H+ [cytosol]

531. D-Glucosamine diffusion extracellular to periplasm
   D-Glucosamine [extracellular space] <=> D-Glucosamine [periplasm]

532. D-glucosamine transport via PEP:Pyr PTS, periplasmatic
   D-Glucosamine [periplasm] + Phosphoenolpyruvate [cytosol] => D-Glucosamine 6-phosphate [cytosol] + Pyruvate [cytosol]

533. gamma-butyrobetaine transport, periplasmatic
   gamma-butyrobetaine [cytosol] => gamma-butyrobetaine [periplasm]

534. Glycocholate diffusion extracellular to periplasm
   glycocholate [extracellular space] <=> glycocholate [periplasm]

535. glucuronide-conjugate of 3-methoxy-acetaminophen diffusion extracellular to periplasm
   glucuronide-conjugate of 3-methoxy-acetaminophen [extracellular space] <=> glucuronide-conjugate of 3-methoxy-acetaminophen [periplasm]

536. Glucuronate transport in via proton symport glucuronide-conjugate of 3-methoxy-acetaminophen, periplasmatic
   glucuronide-conjugate of 3-methoxy-acetaminophen [periplasm] + H+ [periplasm] => glucuronide-conjugate of 3-methoxy-acetaminophen [cytosol] + H+ [cytosol]

537. D-gluconate diffusion extracellular to periplasm
   D-gluconate [extracellular space] <=> D-gluconate [periplasm]

538. D-gluconate transport via proton symport, reversible, periplasmatic
   D-gluconate [periplasm] + H+ [periplasm] <=> D-gluconate [cytosol] + H+ [cytosol]

539. D-glucarate(2-) diffusion extracellular to periplasm
   D-glucarate(2-) [extracellular space] <=> D-glucarate(2-) [periplasm]

540. glucarate transport in via proton symport, periplasmatic
   D-glucarate(2-) [periplasm] + H+ [periplasm] <=> D-glucarate(2-) [cytosol] + H+ [cytosol]

541. D-glucuronate diffusion extracellular to periplasm
   D-glucuronate [extracellular space] <=> D-glucuronate [periplasm]

542. glucuronate transport in via proton symport, periplasmatic
   D-glucuronate [periplasm] + H+ [periplasm] <=> D-glucuronate [cytosol] + H+ [cytosol]

543. D-glucose diffusion extracellular to periplasm
   D-glucose [extracellular space] <=> D-glucose [periplasm]

544. D-glucose transport via ABC system, periplasmatic, EC 3.6.3.17
   ATP [cytosol] + D-glucose [periplasm] + H2O [cytosol] => ADP [cytosol] + D-glucose [cytosol] + H+ [cytosol] + phosphate [cytosol]

545. D-glucose transport via PEP:Pyr PTS, periplasmatic
   D-glucose [periplasm] + Phosphoenolpyruvate [cytosol] => D-Glucose 6-phosphate [cytosol] + Pyruvate [cytosol]

546. D-glucose transport in via proton symport, periplasmatic
   D-glucose [periplasm] + H+ [periplasm] => D-glucose [cytosol] + H+ [cytosol]

547. L-glutamine diffusion extracellular to periplasm
   L-glutamine [extracellular space] <=> L-glutamine [periplasm]

548. L-glutamine transport via ABC system, periplasmatic, EC 3.6.3.21
   ATP [cytosol] + L-glutamine [periplasm] + H2O [cytosol] => ADP [cytosol] + L-glutamine [cytosol] + H+ [cytosol] + phosphate [cytosol]

549. L-glutamine reversible transport via proton symport, periplasmatic
   L-glutamine [periplasm] + H+ [periplasm] <=> L-glutamine [cytosol] + H+ [cytosol]

550. Galantamine Glucuronide diffusion extracellular to periplasm
   Galantamine Glucuronide [extracellular space] <=> Galantamine Glucuronide [periplasm]

551. Glucuronate transport in via proton symport Galantamine Glucuronide, periplasmatic
   Galantamine Glucuronide [periplasm] + H+ [periplasm] => Galantamine Glucuronide [cytosol] + H+ [cytosol]

552. beta-glucuronidase reaction product export Galantamine, periplasmatic
   Galantamine [cytosol] => Galantamine [periplasm]

553. Galantamine diffusion extracellular to periplasm
   Galantamine [extracellular space] <=> Galantamine [periplasm]

554. L-glutamate diffusion extracellular to periplasm
   L-glutamate [extracellular space] <=> L-glutamate [periplasm]

555. L-glutamate transport via ABC system, periplasmatic, EC 3.6.3.21
   ATP [cytosol] + L-glutamate [periplasm] + H2O [cytosol] => ADP [cytosol] + L-glutamate [cytosol] + H+ [cytosol] + phosphate [cytosol]

556. L-glutamate transport in via proton symport, periplasmatic
   L-glutamate [periplasm] + H+ [periplasm] => L-glutamate [cytosol] + H+ [cytosol]

557. Major Facilitator (Mfs) Tcdb:2.A.18.6.3, periplasmatic
   L-glutamate [periplasm] + Sodium [periplasm] => L-glutamate [cytosol] + Sodium [cytosol]

558. Glycyl-L-asparagine diffusion extracellular to periplasm
   Glycyl-L-asparagine [extracellular space] <=> Glycyl-L-asparagine [periplasm]

559. Glycyl-L-asparagine transport via ABC system, periplasmatic
   ATP [cytosol] + Glycyl-L-asparagine [periplasm] + H2O [cytosol] => ADP [cytosol] + Glycyl-L-asparagine [cytosol] + H+ [cytosol] + phosphate [cytosol]

560. Glycyl-L-aspartate diffusion extracellular to periplasm
   Glycyl-L-aspartate [extracellular space] <=> Glycyl-L-aspartate [periplasm]

561. Glycyl-L-aspartate transport via ABC system, periplasmatic
   ATP [cytosol] + Glycyl-L-aspartate [periplasm] + H2O [cytosol] => ADP [cytosol] + Glycyl-L-aspartate [cytosol] + H+ [cytosol] + phosphate [cytosol]

562. glycine betaine diffusion extracellular to periplasm
   glycine betaine [extracellular space] <=> glycine betaine [periplasm]

563. Glycine betaine transport via ABC system, periplasmatic
   ATP [cytosol] + glycine betaine [periplasm] + H2O [cytosol] => ADP [cytosol] + glycine betaine [cytosol] + H+ [cytosol] + phosphate [cytosol]

564. Glycine betaine transport via proton symport, reversible, periplasmatic
   glycine betaine [periplasm] + H+ [periplasm] <=> glycine betaine [cytosol] + H+ [cytosol]

565. Glycerol 3-phosphate diffusion extracellular to periplasm
   Glycerol 3-phosphate [extracellular space] <=> Glycerol 3-phosphate [periplasm]

566. sn-Glycerol 3-phosphate transport via ABC system, periplasmatic, EC 3.6.3.20
   ATP [cytosol] + Glycerol 3-phosphate [periplasm] + H2O [cytosol] => ADP [cytosol] + Glycerol 3-phosphate [cytosol] + H+ [cytosol] + phosphate [cytosol]

567. glycerol-3-phosphate transport in via proton symport irreversible, periplasmatic
   Glycerol 3-phosphate [periplasm] + H+ [periplasm] => Glycerol 3-phosphate [cytosol] + H+ [cytosol]

568. glycolate diffusion extracellular to periplasm
   glycolate [extracellular space] <=> glycolate [periplasm]

569. glycolate transport via proton symport, reversible, periplasmatic
   glycolate [periplasm] + H+ [periplasm] <=> glycolate [cytosol] + H+ [cytosol]

570. Gly-Cys diffusion extracellular to periplasm
   Gly-Cys [extracellular space] <=> Gly-Cys [periplasm]

571. Gly-Cys ABC transporter, periplasmatic
   ATP [cytosol] + Gly-Cys [periplasm] + H2O [cytosol] => ADP [cytosol] + Gly-Cys [cytosol] + H+ [cytosol] + phosphate [cytosol]

572. Glycerol diffusion extracellular to periplasm
   Glycerol [extracellular space] <=> Glycerol [periplasm]

573. Glycerol Transport via Channel, periplasmatic
   Glycerol [cytosol] <=> Glycerol [periplasm]

574. Glycyl-L-glutamine diffusion extracellular to periplasm
   Glycyl-L-glutamine [extracellular space] <=> Glycyl-L-glutamine [periplasm]

575. Glycyl-L-glutamine transport via ABC system, periplasmatic
   ATP [cytosol] + Glycyl-L-glutamine [periplasm] + H2O [cytosol] => ADP [cytosol] + Glycyl-L-glutamine [cytosol] + H+ [cytosol] + phosphate [cytosol]

576. Glycyl-L-glutamate diffusion extracellular to periplasm
   Glycyl-L-glutamate [extracellular space] <=> Glycyl-L-glutamate [periplasm]

577. Glycyl-L-glutamate transport via ABC system, periplasmatic
   ATP [cytosol] + Glycyl-L-glutamate [periplasm] + H2O [cytosol] => ADP [cytosol] + Glycyl-L-glutamate [cytosol] + H+ [cytosol] + phosphate [cytosol]

578. Glycylleucine diffusion extracellular to periplasm
   Glycylleucine [extracellular space] <=> Glycylleucine [periplasm]

579. Transport of Glycylleucine by the Apical Pept1 Amino Acid Transporters, periplasmatic
   Glycylleucine [periplasm] + H+ [periplasm] => Glycylleucine [cytosol] + H+ [cytosol]

580. Glycyl-L-methionine diffusion extracellular to periplasm
   Glycyl-L-methionine [extracellular space] <=> Glycyl-L-methionine [periplasm]

581. Glycyl-L-methionine transport via ABC system, periplasmatic
   ATP [cytosol] + Glycyl-L-methionine [periplasm] + H2O [cytosol] => ADP [cytosol] + Glycyl-L-methionine [cytosol] + H+ [cytosol] + phosphate [cytosol]

582. Glycylphenylalanine diffusion extracellular to periplasm
   Glycylphenylalanine [extracellular space] <=> Glycylphenylalanine [periplasm]

583. Glycyl-L-phenylalanine transport via ABC system, periplasmatic
   ATP [cytosol] + Glycylphenylalanine [periplasm] + H2O [cytosol] => ADP [cytosol] + Glycylphenylalanine [cytosol] + H+ [cytosol] + phosphate [cytosol]

584. Glycylproline diffusion extracellular to periplasm
   Glycylproline [extracellular space] <=> Glycylproline [periplasm]

585. Glycyl-L-proline transport via ABC system, periplasmatic
   ATP [cytosol] + Glycylproline [periplasm] + H2O [cytosol] => ADP [cytosol] + Glycylproline [cytosol] + H+ [cytosol] + phosphate [cytosol]

586. Glycyl-L-tyrosine diffusion extracellular to periplasm
   Glycyl-L-tyrosine [extracellular space] <=> Glycyl-L-tyrosine [periplasm]

587. Glycyl-L-tyrosine transport via ABC system, periplasmatic
   ATP [cytosol] + Glycyl-L-tyrosine [periplasm] + H2O [cytosol] => ADP [cytosol] + Glycyl-L-tyrosine [cytosol] + H+ [cytosol] + phosphate [cytosol]

588. Glycine diffusion extracellular to periplasm
   Glycine [extracellular space] <=> Glycine [periplasm]

589. Glycine Reversible Transport via Proton Symport, periplasmatic
   Glycine [periplasm] + H+ [periplasm] <=> Glycine [cytosol] + H+ [cytosol]

590. Gemfibrozil 1-O-Beta-Glucuronide diffusion extracellular to periplasm
   Gemfibrozil 1-O-Beta-Glucuronide [extracellular space] <=> Gemfibrozil 1-O-Beta-Glucuronide [periplasm]

591. Glucuronate transport in via proton symport Gemfibrozil 1-O-Beta-Glucuronide, periplasmatic
   Gemfibrozil 1-O-Beta-Glucuronide [periplasm] + H+ [periplasm] => Gemfibrozil 1-O-Beta-Glucuronide [cytosol] + H+ [cytosol]

592. M3 Glucuronide diffusion extracellular to periplasm
   M3 Glucuronide [extracellular space] <=> M3 Glucuronide [periplasm]

593. Glucuronate transport in via proton symport M3 Glucuronide, periplasmatic
   M3 Glucuronide [periplasm] + H+ [periplasm] => M3 Glucuronide [cytosol] + H+ [cytosol]

594. beta-glucuronidase reaction product export Gemfibrozil M3 (Benzoic Acid Metabolite), periplasmatic
   Gemfibrozil M3 (Benzoic Acid Metabolite) [cytosol] => Gemfibrozil M3 (Benzoic Acid Metabolite) [periplasm]

595. Gemfibrozil M3 (Benzoic Acid Metabolite) diffusion extracellular to periplasm
   Gemfibrozil M3 (Benzoic Acid Metabolite) [extracellular space] <=> Gemfibrozil M3 (Benzoic Acid Metabolite) [periplasm]

596. M2 Glucuronide diffusion extracellular to periplasm
   M2 Glucuronide [extracellular space] <=> M2 Glucuronide [periplasm]

597. Glucuronate transport in via proton symport M2 Glucuronide, periplasmatic
   M2 Glucuronide [periplasm] + H+ [periplasm] => M2 Glucuronide [cytosol] + H+ [cytosol]

598. beta-glucuronidase reaction product export Gemfibrozil M2 (Benzyl Alcohol Metabolite), periplasmatic
   Gemfibrozil M2 (Benzyl Alcohol Metabolite) [cytosol] => Gemfibrozil M2 (Benzyl Alcohol Metabolite) [periplasm]

599. Gemfibrozil M2 (Benzyl Alcohol Metabolite) diffusion extracellular to periplasm
   Gemfibrozil M2 (Benzyl Alcohol Metabolite) [extracellular space] <=> Gemfibrozil M2 (Benzyl Alcohol Metabolite) [periplasm]

600. M1 Glucuronide diffusion extracellular to periplasm
   M1 Glucuronide [extracellular space] <=> M1 Glucuronide [periplasm]

601. Glucuronate transport in via proton symport M1 Glucuronide, periplasmatic
   M1 Glucuronide [periplasm] + H+ [periplasm] => M1 Glucuronide [cytosol] + H+ [cytosol]

602. beta-glucuronidase reaction product export Gemfibrozil M1 (4-Ring Hydroxylated Metabolite), periplasmatic
   Gemfibrozil M1 (4-Ring Hydroxylated Metabolite) [cytosol] => Gemfibrozil M1 (4-Ring Hydroxylated Metabolite) [periplasm]

603. Gemfibrozil M1 (4-Ring Hydroxylated Metabolite) diffusion extracellular to periplasm
   Gemfibrozil M1 (4-Ring Hydroxylated Metabolite) [extracellular space] <=> Gemfibrozil M1 (4-Ring Hydroxylated Metabolite) [periplasm]

604. beta-glucuronidase reaction product export Gemfibrozil, periplasmatic
   Gemfibrozil [cytosol] => Gemfibrozil [periplasm]

605. Gemfibrozil diffusion extracellular to periplasm
   Gemfibrozil [extracellular space] <=> Gemfibrozil [periplasm]

606. Guanosine diffusion extracellular to periplasm
   Guanosine [extracellular space] <=> Guanosine [periplasm]

607. Guanosine Transport in via Proton Symport Reversible, periplasmatic
   Guanosine [periplasm] + H+ [periplasm] <=> Guanosine [cytosol] + H+ [cytosol]

608. glucuronide-thiomethyl-acetaminophen conjugate diffusion extracellular to periplasm
   glucuronide-thiomethyl-acetaminophen conjugate [extracellular space] <=> glucuronide-thiomethyl-acetaminophen conjugate [periplasm]

609. Glucuronate transport in via proton symport glucuronide-thiomethyl-acetaminophen conjugate, periplasmatic
   glucuronide-thiomethyl-acetaminophen conjugate [periplasm] + H+ [periplasm] => glucuronide-thiomethyl-acetaminophen conjugate [cytosol] + H+ [cytosol]

610. Water diffusion extracellular to periplasm
   H2O [extracellular space] <=> H2O [periplasm]

611. H2O Transport via Diffusion, periplasmatic
   H2O [periplasm] <=> H2O [cytosol]

612. hydrogen transport, periplasmatic
   Hydrogen [cytosol] <=> Hydrogen [periplasm]

613. Hydrogen diffusion extracellular to periplasm
   Hydrogen [extracellular space] <=> Hydrogen [periplasm]

614. Hexadecanoate (n-C16:0) diffusion extracellular to periplasm
   Hexadecanoate (n-C16:0) [extracellular space] <=> Hexadecanoate (n-C16:0) [periplasm]

615. Hexadecanoate transport via proton symport, periplasmatic
   H+ [periplasm] + Hexadecanoate (n-C16:0) [periplasm] => H+ [cytosol] + Hexadecanoate (n-C16:0) [cytosol]

616. hexanesulfonate diffusion extracellular to periplasm
   hexanesulfonate [extracellular space] <=> hexanesulfonate [periplasm]

617. hexanesulfonate transport via ABC system, periplasmatic
   ATP [cytosol] + H2O [cytosol] + hexanesulfonate [periplasm] => ADP [cytosol] + H+ [cytosol] + hexanesulfonate [cytosol] + phosphate [cytosol]

618. Mercury (Hg+2) ABC transporter, periplasmatic
   ATP [cytosol] + H2O [cytosol] + Hg2+ [cytosol] => ADP [cytosol] + H+ [cytosol] + Hg2+ [periplasm] + phosphate [cytosol]

619. Hg2+ diffusion extracellular to periplasm
   Hg2+ [extracellular space] <=> Hg2+ [periplasm]

620. L-histidine diffusion extracellular to periplasm
   L-histidine [extracellular space] <=> L-histidine [periplasm]

621. Transport of L-Histidine by Y+ Transporter, periplasmatic
   L-histidine [cytosol] <=> L-histidine [periplasm]

622. L-histidine transport via ABC system, periplasmatic, EC 3.6.3.21
   ATP [cytosol] + H2O [cytosol] + L-histidine [periplasm] => ADP [cytosol] + H+ [cytosol] + L-histidine [cytosol] + phosphate [cytosol]

623. L histidine transport in via proton symport, periplasmatic
   H+ [periplasm] + L-histidine [periplasm] => H+ [cytosol] + L-histidine [cytosol]

624. Hesperetin 3,7-Diglucuronide diffusion extracellular to periplasm
   Hesperetin 3,7-Diglucuronide [extracellular space] <=> Hesperetin 3,7-Diglucuronide [periplasm]

625. Glucuronate transport in via proton symport Hesperetin 3 7-Diglucuronide, periplasmatic
   H+ [periplasm] + Hesperetin 3,7-Diglucuronide [periplasm] => H+ [cytosol] + Hesperetin 3,7-Diglucuronide [cytosol]

626. Hesperetin 3-O-Glucuronide 7-Sulfate diffusion extracellular to periplasm
   Hesperetin 3-O-Glucuronide 7-Sulfate [extracellular space] <=> Hesperetin 3-O-Glucuronide 7-Sulfate [periplasm]

627. Glucuronate transport in via proton symport Hesperetin 3-O-Glucuronide 7-Sulfate, periplasmatic
   H+ [periplasm] + Hesperetin 3-O-Glucuronide 7-Sulfate [periplasm] => H+ [cytosol] + Hesperetin 3-O-Glucuronide 7-Sulfate [cytosol]

628. Hesperetin 3-O-Glucuronide (Aglycone Of Hesperidin) diffusion extracellular to periplasm
   Hesperetin 3-O-Glucuronide (Aglycone Of Hesperidin) [extracellular space] <=> Hesperetin 3-O-Glucuronide (Aglycone Of Hesperidin) [periplasm]

629. Glucuronate transport in via proton symport Hesperetin 3-O-Glucuronide (Aglycone Of Hesperidin), periplasmatic
   H+ [periplasm] + Hesperetin 3-O-Glucuronide (Aglycone Of Hesperidin) [periplasm] => H+ [cytosol] + Hesperetin 3-O-Glucuronide (Aglycone Of Hesperidin) [cytosol]

630. beta-glucuronidase reaction product export Hesperetin 3-O-Glucuronide (Aglycone Of Hesperidin), periplasmatic
   Hesperetin 3-O-Glucuronide (Aglycone Of Hesperidin) [cytosol] => Hesperetin 3-O-Glucuronide (Aglycone Of Hesperidin) [periplasm]

631. beta-glucuronidase reaction product export Hesperetin 3-O-Sulfate, periplasmatic
   Hesperetin 3-O-Sulfate [cytosol] => Hesperetin 3-O-Sulfate [periplasm]

632. Hesperetin 3-O-Sulfate diffusion extracellular to periplasm
   Hesperetin 3-O-Sulfate [extracellular space] <=> Hesperetin 3-O-Sulfate [periplasm]

633. Hesperetin 7-O-Glucuronide 3-Sulfate diffusion extracellular to periplasm
   Hesperetin 7-O-Glucuronide 3-Sulfate [extracellular space] <=> Hesperetin 7-O-Glucuronide 3-Sulfate [periplasm]

634. Glucuronate transport in via proton symport Hesperetin 7-O-Glucuronide 3-Sulfate, periplasmatic
   H+ [periplasm] + Hesperetin 7-O-Glucuronide 3-Sulfate [periplasm] => H+ [cytosol] + Hesperetin 7-O-Glucuronide 3-Sulfate [cytosol]

635. Hesperetin 7-O-Glucuronide (Aglycone Of Hesperidin) diffusion extracellular to periplasm
   Hesperetin 7-O-Glucuronide (Aglycone Of Hesperidin) [extracellular space] <=> Hesperetin 7-O-Glucuronide (Aglycone Of Hesperidin) [periplasm]

636. Glucuronate transport in via proton symport Hesperetin 7-O-Glucuronide (Aglycone Of Hesperidin), periplasmatic
   H+ [periplasm] + Hesperetin 7-O-Glucuronide (Aglycone Of Hesperidin) [periplasm] => H+ [cytosol] + Hesperetin 7-O-Glucuronide (Aglycone Of Hesperidin) [cytosol]

637. beta-glucuronidase reaction product export Hesperetin 7-O-Glucuronide (Aglycone Of Hesperidin), periplasmatic
   Hesperetin 7-O-Glucuronide (Aglycone Of Hesperidin) [cytosol] => Hesperetin 7-O-Glucuronide (Aglycone Of Hesperidin) [periplasm]

638. beta-glucuronidase reaction product export Hesperetin 7-O-Sulfate, periplasmatic
   Hesperetin 7-O-Sulfate [cytosol] => Hesperetin 7-O-Sulfate [periplasm]

639. Hesperetin 7-O-Sulfate diffusion extracellular to periplasm
   Hesperetin 7-O-Sulfate [extracellular space] <=> Hesperetin 7-O-Sulfate [periplasm]

640. beta-glucuronidase reaction product export Hesperetin, periplasmatic
   Hesperetin [cytosol] => Hesperetin [periplasm]

641. Hesperetin diffusion extracellular to periplasm
   Hesperetin [extracellular space] <=> Hesperetin [periplasm]

642. Hypoxanthine diffusion extracellular to periplasm
   Hypoxanthine [extracellular space] <=> Hypoxanthine [periplasm]

643. Hypoxanthine transport irreversible, periplasmatic
   Hypoxanthine [periplasm] => Hypoxanthine [cytosol]

644. proton diffusion extracellular to periplasm
   H+ [extracellular space] <=> H+ [periplasm]

645. ibuprofen acyl glucuronide diffusion extracellular to periplasm
   ibuprofen acyl glucuronide [extracellular space] <=> ibuprofen acyl glucuronide [periplasm]

646. Glucuronate transport in via proton symport ibuprofen acyl glucuronide, periplasmatic
   H+ [periplasm] + ibuprofen acyl glucuronide [periplasm] => H+ [cytosol] + ibuprofen acyl glucuronide [cytosol]

647. beta-glucuronidase reaction product export ibuprofen-S, periplasmatic
   ibuprofen-S [cytosol] => ibuprofen-S [periplasm]

648. ibuprofen-S diffusion extracellular to periplasm
   ibuprofen-S [extracellular space] <=> ibuprofen-S [periplasm]

649. L-Idonate diffusion extracellular to periplasm
   L-Idonate [extracellular space] <=> L-Idonate [periplasm]

650. L-idonate transport via proton symport, reversible, periplasmatic, EC 3.6.3
   H+ [periplasm] + L-Idonate [periplasm] <=> H+ [cytosol] + L-Idonate [cytosol]

651. L-isoleucine diffusion extracellular to periplasm
   L-isoleucine [extracellular space] <=> L-isoleucine [periplasm]

652. L-isoleucine transport via ABC system, periplasmatic
   ATP [cytosol] + H2O [cytosol] + L-isoleucine [periplasm] => ADP [cytosol] + H+ [cytosol] + L-isoleucine [cytosol] + phosphate [cytosol]

653. L-isoleucine reversible transport via proton symport, periplasmatic
   H+ [periplasm] + L-isoleucine [periplasm] <=> H+ [cytosol] + L-isoleucine [cytosol]

654. Indomethacin Glucuronide diffusion extracellular to periplasm
   Indomethacin Glucuronide [extracellular space] <=> Indomethacin Glucuronide [periplasm]

655. Glucuronate transport in via proton symport Indomethacin Glucuronide, periplasmatic
   H+ [periplasm] + Indomethacin Glucuronide [periplasm] => H+ [cytosol] + Indomethacin Glucuronide [cytosol]

656. beta-glucuronidase reaction product export Indomethacin, periplasmatic
   Indomethacin [cytosol] => Indomethacin [periplasm]

657. Indomethacin diffusion extracellular to periplasm
   Indomethacin [extracellular space] <=> Indomethacin [periplasm]

658. indole-3-acetate diffusion extracellular to periplasm
   indole-3-acetate [extracellular space] <=> indole-3-acetate [periplasm]

659. Indole-3-acetate transport in via proton symport reversible, periplasmatic
   H+ [periplasm] + indole-3-acetate [periplasm] <=> H+ [cytosol] + indole-3-acetate [cytosol]

660. Indole diffusion extracellular to periplasm
   Indole [extracellular space] <=> Indole [periplasm]

661. Indole transport via proton symport, reversible, periplasmatic
   H+ [periplasm] + Indole [periplasm] <=> H+ [cytosol] + Indole [cytosol]

662. Inosine diffusion extracellular to periplasm
   Inosine [extracellular space] <=> Inosine [periplasm]

663. Inosine Transport in via Proton Symport, Reversible, periplasmatic
   H+ [periplasm] + Inosine [periplasm] <=> H+ [cytosol] + Inosine [cytosol]

664. Indanyl Glucuronide M1 diffusion extracellular to periplasm
   Indanyl Glucuronide M1 [extracellular space] <=> Indanyl Glucuronide M1 [periplasm]

665. Glucuronate transport in via proton symport Indanyl Glucuronide M1, periplasmatic
   H+ [periplasm] + Indanyl Glucuronide M1 [periplasm] => H+ [cytosol] + Indanyl Glucuronide M1 [cytosol]

666. beta-glucuronidase reaction product export Indinavir, periplasmatic
   Indinavir [cytosol] => Indinavir [periplasm]

667. Indinavir diffusion extracellular to periplasm
   Indinavir [extracellular space] <=> Indinavir [periplasm]

668. Isethionic acid diffusion extracellular to periplasm
   Isethionic acid [extracellular space] <=> Isethionic acid [periplasm]

669. isethionate transport via ABC system, periplasmatic
   ATP [cytosol] + H2O [cytosol] + Isethionic acid [periplasm] => ADP [cytosol] + H+ [cytosol] + Isethionic acid [cytosol] + phosphate [cytosol]

670. Isoniazid diffusion extracellular to periplasm
   Isoniazid [extracellular space] <=> Isoniazid [periplasm]

671. Isoniazid permease, periplasmatic
   Isoniazid [periplasm] <=> Isoniazid [cytosol]

672. Isosorbide 5-Mononitrate 2-Beta-D-Glucuronide diffusion extracellular to periplasm
   Isosorbide 5-Mononitrate 2-Beta-D-Glucuronide [extracellular space] <=> Isosorbide 5-Mononitrate 2-Beta-D-Glucuronide [periplasm]

673. Glucuronate transport in via proton symport Isosorbide 5-Mononitrate 2-Beta-D-Glucuronide, periplasmatic
   H+ [periplasm] + Isosorbide 5-Mononitrate 2-Beta-D-Glucuronide [periplasm] => H+ [cytosol] + Isosorbide 5-Mononitrate 2-Beta-D-Glucuronide [cytosol]

674. beta-glucuronidase reaction product export Isosorbide 5-Mononitrate, periplasmatic
   Isosorbide 5-Mononitrate [cytosol] => Isosorbide 5-Mononitrate [periplasm]

675. Isosorbide 5-Mononitrate  diffusion extracellular to periplasm
   Isosorbide 5-Mononitrate [extracellular space] <=> Isosorbide 5-Mononitrate [periplasm]

676. Ketoprofen Glucuronide diffusion extracellular to periplasm
   Ketoprofen Glucuronide [extracellular space] <=> Ketoprofen Glucuronide [periplasm]

677. Glucuronate transport in via proton symport Ketoprofen Glucuronide, periplasmatic
   H+ [periplasm] + Ketoprofen Glucuronide [periplasm] => H+ [cytosol] + Ketoprofen Glucuronide [cytosol]

678. beta-glucuronidase reaction product export Ketoprofen (2-(3-Benzoylphenyl)Propionic Acid), periplasmatic
   Ketoprofen (2-(3-Benzoylphenyl)Propionic Acid) [cytosol] => Ketoprofen (2-(3-Benzoylphenyl)Propionic Acid) [periplasm]

Subsystem: Transport, periplasmatic